A KEGG organism pathway
Organism: Salmonella enterica subsp. enterica serovar Paratyphi A AKU12601 (Prokaryotes > Bacteria > Enterobacteria > Salmonella)
Genes are placed on KEGG's reference pathway by orthology. The organism may not use every step.

[Genes]
SSPA3502: putative undecaprenyl-phosphate alpha-N-acetylglucosaminyltransferase [K02851; EC 2.7.8.33, 2.7.8.35]

This pathway is O-Antigen repeat unit biosynthesis - Salmonella enterica subsp. enterica serovar Paratyphi A AKU12601.
KEGG pathway sek00542
Class: Metabolism > Glycan biosynthesis and metabolism
